Sphingomonas sp. Leaf34 (dtriadis/ModelSEEDpy): Terpenoid backbone biosynthesis
Organism: Sphingomonas sp. Leaf34
9 reactions and 5 genes.
The model file names no subsystems; reactions are grouped by the subsystem or pathway that their identifiers have in BiGG, VMH, KEGG or MetaCyc, so a group may be only a fragment of its pathway.

1. 1-Deoxy-D-xylulose-5-phosphate isomeroreductase (rxn03958_c0), EC 1.1.1.267
   NADP + 2-C-methyl-D-erythritol4-phosphate ⇌ NADPH + H+ + 1-deoxy-D-xylulose5-phosphate  (cytosol)
   Genes: ASF00_RS14405

2. 1-hydroxy-2-methyl-2-(E)-butenyl 4-diphosphate reductase (dmpp) (rxn08352_c0), EC 1.17.1.2
   NADH + H+ + 1-Hydroxy-2-methyl-2-butenyl 4-diphosphate → H2O + NAD + DMAPP  (cytosol)
   Genes: ASF00_RS00810

3. Dimethylallyl-diphosphate:isopentenyl-diphosphate (rxn01213_c0), EC 2.5.1.1
   Isopentenyldiphosphate + DMAPP → PPi + H+ + Geranyldiphosphate  (cytosol)

4. Geranyl-diphosphate:isopentenyl-diphosphate geranyltrans-transferase (rxn01466_c0), EC 2.5.1.10
   Isopentenyldiphosphate + Geranyldiphosphate → PPi + H+ + Farnesyldiphosphate  (cytosol)
   Genes: ASF00_RS02340

5. (2E,6E)-farnesyl-diphosphate:isopentenyl-diphosphate farnesyltranstransferase (adding 3 isopentenyl units) (rxn13477_c0), EC 2.5.1.83
   3 Isopentenyldiphosphate + Farnesyldiphosphate → 3 PPi + 3 H+ + all-trans-Hexaprenyl diphosphate  (cytosol)

6. CTP: 2-C-Methyl-D-erythritol 4-phosphate cytidylyltransferase (rxn03907_c0), EC 2.7.7.60
   CTP + 2-C-methyl-D-erythritol4-phosphate → PPi + 4--cytidine5-diphospho-2-C-methyl-D-erythritol  (cytosol)
   Genes: ASF00_RS06445

7. ATP:4-(Cytidine 5'-diphospho)-2-C-methyl-D-erythritol 2-phosphotransferase (rxn03908_c0), EC 2.7.1.148
   ATP + 4--cytidine5-diphospho-2-C-methyl-D-erythritol → ADP + H+ + 2-phospho-4--cytidine5-diphospho-2-C-methyl-D-erythritol  (cytosol)
   Genes: ASF00_RS12660

8. 2-Phospho-4-(cytidine 5'-diphospho)-2-C-methyl-D-erythritol CMP-lyase (cyclizing) (rxn03910_c0), EC 4.6.1.12
   2-phospho-4--cytidine5-diphospho-2-C-methyl-D-erythritol ⇌ CMP + 2-C-methyl-D-erythritol2-4-cyclodiphosphate  (cytosol)
   Genes: ASF00_RS06445

9. isopentenyl-diphosphate:NAD(P)+ oxidoreductase (rxn04113_c0), EC 1.17.1.2
   NADPH + H+ + 1-Hydroxy-2-methyl-2-butenyl 4-diphosphate → H2O + NADP + Isopentenyldiphosphate  (cytosol)
   Genes: ASF00_RS00810

Genes: ASF00_RS14405, ASF00_RS06445, ASF00_RS12660, ASF00_RS00810, ASF00_RS02340